One subsystem of 1496.5998.PATRIC.KEGGprot.bhi (csbl/cdifficile_diet_interactions), a genome-scale metabolic model of an organism or community that the file does not name: 8 reactions and 8 genes.
The model file names no subsystems; reactions are grouped by the subsystem or pathway that their identifiers have in BiGG, VMH, KEGG or MetaCyc, so a group may be only a fragment of its pathway.
Identifiers like cdf:CD630_15340 are KEGG genes, often of other species, which seem to stand in for this genome's matching genes.

1. (5-Glutamyl)-peptide:amino-acid 5-glutamyltransferase, EC 2.3.2.2
   R-S-Glutathione + H2O ⇌ R-S-Cysteinylglycine + L-Glutamate  (cytosol)
   Genes: cdf:CD630_15340

2. Glutathione Gamma-Glutamylaminopeptidase, EC 2.3.2.2, 3.4.19.13
   H2O + GSH ⇌ L-Glutamate + Cys-Gly  (cytosol)
   Genes: cdf:CD630_15340

3. Glutathione:L-Amino-Acid 5-Glutamyltransferase, EC 2.3.2.2
   L-Amino acid + GSH ⇌ (5-L-Glutamyl)-L-amino acid + Cys-Gly  (cytosol)
   Genes: cdf:CD630_15340

4. L-cysteinylglycine dipeptidase, EC 3.4.11.1, 3.4.11.2, 3.4.11.23
   H2O + Cys-Gly ⇌ Glycine + L-Cysteine  (cytosol)
   Genes: cdc:CD196_1162 or cdf:CD630_07080 or fla:SY85_08705 or ise:JBKA6_1364

5. Cytosol Aminopeptidase, EC 3.4.11.1, 3.4.11.2, 3.4.11.23
   H2O + R-S-Cysteinylglycine ⇌ R-S-Alanine + Glycine  (cytosol)
   Genes: cdc:CD196_1162 or cdf:CD630_07080 or fla:SY85_08705 or ise:JBKA6_1364

6. S-adenosylmethioninamine:cadaverine 3-aminopropyltransferase, EC 2.5.1.16
   Cadaverine + S-Adenosylmethioninamine ⇌ Aminopropylcadaverine + H+ + 5-Methylthioadenosine  (cytosol)
   Genes: cdf:CD630_08900

7. GLUTATHIONE PEROXIDASE 6, EC 1.11.1.9
   H2O2 + 2 GSH → 2 H2O + Oxidized glutathione  (cytosol)
   Genes: hyh:D3Y59_01250

8. Glutathione Reductase (Nadph), EC 1.6.4.2, 1.8.1.7
   NADPH + H+ + Oxidized glutathione ⇌ NADP + 2 GSH  (cytosol)
   Genes: llm:llmg_2331

Subsystem: Glutathione metabolism